Pathway: Metabolic pathways - Nocardia brasiliensis (part 6 of 11)
KEGG pathway nbr01100
Organism: Nocardia brasiliensis (Prokaryotes > Bacteria > Actinomycetota > Nocardia)
Genes are placed on KEGG's reference pathway by orthology. The organism may not use every step.

Pimeloyl-ACP biosynthesis, BioC-BioH pathway, malonyl-ACP => pimeloyl-ACP (module M00572, partly present)
7. 3-Ketopimeloyl-[acp] methyl ester <=> 3-Hydroxypimeloyl-[acp] methyl ester. 3-Ketopimeloyl-[acp] methyl ester + NADPH + H+ <=> 3-Hydroxypimeloyl-[acp] methyl ester + NADP+ (R10120, EC 1.1.1.100). Catalysed by 3-oxoacyl-[acyl-carrier protein] reductase: O3I_001715, O3I_002655, O3I_002785, O3I_007150, O3I_014140, O3I_015135, O3I_017860, O3I_019170, O3I_026000, O3I_026260, O3I_029595, O3I_030875, O3I_032655, O3I_033315, fabG.
8. 3-Hydroxypimeloyl-[acp] methyl ester <=> Enoylpimeloyl-[acp] methyl ester. 3-Hydroxypimeloyl-[acp] methyl ester <=> Enoylpimeloyl-[acp] methyl ester + H2O (R10121, EC 4.2.1.59). Catalysed by 3-hydroxyacyl-[acyl-carrier-protein] dehydratase: O3I_026205, O3I_026230.
9. Enoylpimeloyl-[acp] methyl ester <=> Pimeloyl-[acyl-carrier protein] methyl ester. Reaction R10122. No gene is listed for this step.
10. Pimeloyl-[acyl-carrier protein] methyl ester <=> Pimeloyl-[acyl-carrier protein]. Reaction R09725. No gene is listed for this step.

Thiamine biosynthesis, prokaryotes, AIR (+ DXP/glycine) => TMP/TPP (module M00895, partly present)
1. Sulfur-carrier protein <=> Adenylyl-[sulfur-carrier protein]. Reaction R07459. No gene is listed for this step.
2. Adenylyl-[sulfur-carrier protein] <=> Thiocarboxy-[sulfur-carrier protein]. Reaction R07461. No gene is listed for this step.
3. New starting compound: Glycine <=> Iminoglycine. Glycine + Oxygen <=> Iminoglycine + Hydrogen peroxide (R07463, EC 1.4.3.19). Catalysed by glycine oxidase: O3I_040030.
4. 1-Deoxy-D-xylulose 5-phosphate + Iminoglycine + Thiocarboxy-[sulfur-carrier protein] <=> 2-[(2R,5Z)-2-Carboxy-4-methylthiazol-5(2H)-ylidene]ethyl phosphate. 1-Deoxy-D-xylulose 5-phosphate + Iminoglycine + Thiocarboxy-[sulfur-carrier protein] <=> 2-[(2R,5Z)-2-Carboxy-4-methylthiazol-5(2H)-ylidene]ethyl phosphate + Sulfur-carrier protein + 2 H2O (R10247, EC 2.8.1.10). Catalysed by thiazole synthase: thiG (O3I_040020).
5. 2-[(2R,5Z)-2-Carboxy-4-methylthiazol-5(2H)-ylidene]ethyl phosphate <=> 2-(2-Carboxy-4-methylthiazol-5-yl)ethyl phosphate. Reaction R09977. No gene is listed for this step.
6. New starting compound: Aminoimidazole ribotide <=> 4-Amino-2-methyl-5-(phosphooxymethyl)pyrimidine. Aminoimidazole ribotide + S-Adenosyl-L-methionine <=> 4-Amino-2-methyl-5-(phosphooxymethyl)pyrimidine + 5'-Deoxyadenosine + L-Methionine + Formate + CO (R03472, EC 4.1.99.17). Catalysed by phosphomethylpyrimidine synthase: O3I_039765.
7. 4-Amino-2-methyl-5-(phosphooxymethyl)pyrimidine <=> 4-Amino-5-hydroxymethyl-2-methylpyrimidine diphosphate. ATP + 4-Amino-2-methyl-5-(phosphooxymethyl)pyrimidine <=> ADP + 4-Amino-5-hydroxymethyl-2-methylpyrimidine diphosphate (R04509, EC 2.7.4.7). Catalysed by hydroxymethylpyrimidine/phosphomethylpyrimidine kinase: O3I_039920.
8. 4-Amino-5-hydroxymethyl-2-methylpyrimidine diphosphate + 2-(2-Carboxy-4-methylthiazol-5-yl)ethyl phosphate <=> Thiamin monophosphate. 4-Amino-5-hydroxymethyl-2-methylpyrimidine diphosphate + 2-(2-Carboxy-4-methylthiazol-5-yl)ethyl phosphate <=> Thiamin monophosphate + Diphosphate + CO2 (R10712, EC 2.5.1.3). Catalysed by thiamine-phosphate pyrophosphorylase: thiE (O3I_040035).
9. Thiamin monophosphate <=> Thiamin diphosphate. ATP + Thiamin monophosphate <=> ADP + Thiamin diphosphate (R00617, EC 2.7.4.16). Catalysed by thiamine-monophosphate kinase: O3I_031630.

Trans-cinnamate degradation, trans-cinnamate => acetyl-CoA (module M00545, partly present)
1. trans-Cinnamate <=> cis-3-(3-Carboxyethenyl)-3,5-cyclohexadiene-1,2-diol. trans-Cinnamate + Oxygen + NADH + H+ <=> cis-3-(3-Carboxyethenyl)-3,5-cyclohexadiene-1,2-diol + NAD+ (R06783, EC 1.14.12.19). Catalysed by 3-phenylpropionate/trans-cinnamate dioxygenase ferredoxin reductase component: O3I_008695; 3-phenylpropionate/trans-cinnamate dioxygenase ferredoxin component: O3I_018390.
2. cis-3-(3-Carboxyethenyl)-3,5-cyclohexadiene-1,2-diol <=> trans-2,3-Dihydroxycinnamate. Reaction R06785. No gene is listed for this step.
3. From the substrate of step 1: trans-Cinnamate <=> trans-3-Hydroxycinnamate. Reaction R06781. No gene is listed for this step.
4. trans-3-Hydroxycinnamate <=> trans-2,3-Dihydroxycinnamate. trans-3-Hydroxycinnamate + Oxygen + NADH + H+ <=> trans-2,3-Dihydroxycinnamate + H2O + NAD+ (R06787, EC 1.14.13.127). Catalysed by 3-(3-hydroxy-phenyl)propionate hydroxylase: O3I_019040, O3I_022415.
5. trans-2,3-Dihydroxycinnamate <=> 2-Hydroxy-6-ketononatrienedioate. Reaction R06788. No gene is listed for this step.
6. 2-Hydroxy-6-ketononatrienedioate <=> 2-Hydroxy-2,4-pentadienoate. Reaction R06789. No gene is listed for this step.
7. 2-Hydroxy-2,4-pentadienoate <=> 4-Hydroxy-2-oxopentanoate. 2-Hydroxy-2,4-pentadienoate + H2O <=> 4-Hydroxy-2-oxopentanoate (R02601, EC 4.2.1.80). Catalysed by 2-keto-4-pentenoate hydratase: O3I_002620.
8. 4-Hydroxy-2-oxopentanoate <=> Acetaldehyde. Acetaldehyde + Pyruvate <=> 4-Hydroxy-2-oxopentanoate (R00750, EC 4.1.3.39). Catalysed by 4-hydroxy 2-oxovalerate aldolase: O3I_002630.
9. Acetaldehyde <=> Acetyl-CoA. Acetaldehyde + CoA + NAD+ <=> Acetyl-CoA + NADH + H+ (R00228, EC 1.2.1.10). Catalysed by acetaldehyde dehydrogenase: O3I_002625.

Pyrimidine degradation, uracil => beta-alanine, thymine => 3-aminoisobutanoate (module M00046, partly present)
1. Uracil <=> 5,6-Dihydrouracil. Reaction R00978 or R00977. No gene is listed for this step.
2. 5,6-Dihydrouracil <=> 3-Ureidopropionate. 5,6-Dihydrouracil + H2O <=> 3-Ureidopropionate (R02269, EC 3.5.2.2). Catalysed by dihydropyrimidinase: O3I_026960.
3. 3-Ureidopropionate <=> beta-Alanine. 3-Ureidopropionate + H2O <=> beta-Alanine + CO2 + Ammonia (R00905, EC 3.5.1.6). Catalysed by beta-ureidopropionase: O3I_026965; beta-ureidopropionase / N-carbamoyl-L-amino-acid hydrolase: O3I_016715.
4. New starting compound: Thymine <=> (R)-5,6-Dihydrothymine. Reaction R01415 or R11026. No gene is listed for this step.
5. (R)-5,6-Dihydrothymine <=> (R)-3-Ureidoisobutyrate. (R)-5,6-Dihydrothymine + H2O <=> (R)-3-Ureidoisobutyrate (R03055, EC 3.5.2.2). Catalysed by dihydropyrimidinase: O3I_026960.
6. (R)-3-Ureidoisobutyrate <=> (R)-3-Amino-2-methylpropanoate. (R)-3-Ureidoisobutyrate + H2O <=> (R)-3-Amino-2-methylpropanoate + CO2 + Ammonia (R04666, EC 3.5.1.6). Catalysed by beta-ureidopropionase: O3I_026965; beta-ureidopropionase / N-carbamoyl-L-amino-acid hydrolase: O3I_016715.

Tyrosine degradation, tyrosine => homogentisate (module M00044, partly present)
1. L-Tyrosine <=> 3-(4-Hydroxyphenyl)pyruvate. L-Tyrosine + 2-Oxoglutarate <=> 3-(4-Hydroxyphenyl)pyruvate + L-Glutamate (R00734, EC 2.6.1.1, 2.6.1.9). Catalysed by aspartate aminotransferase: O3I_023645, O3I_034065; histidinol-phosphate aminotransferase: O3I_000975, O3I_011000, O3I_012320, O3I_017180, O3I_023635, O3I_023665, O3I_023875, O3I_041050.
2. 3-(4-Hydroxyphenyl)pyruvate <=> Homogentisate. 3-(4-Hydroxyphenyl)pyruvate + Oxygen <=> Homogentisate + CO2 (R02521, EC 1.13.11.27). Catalysed by 4-hydroxyphenylpyruvate dioxygenase: O3I_038240.
3. Homogentisate <=> 4-Maleylacetoacetate. Homogentisate + Oxygen <=> 4-Maleylacetoacetate (R02519, EC 1.13.11.5). Catalysed by homogentisate 1,2-dioxygenase: O3I_039745.
4. 4-Maleylacetoacetate <=> 4-Fumarylacetoacetate. Reaction R03181. No gene is listed for this step.
5. 4-Fumarylacetoacetate <=> Acetoacetate + Fumarate. Acetoacetate + Fumarate <=> 4-Fumarylacetoacetate + H2O (R01364, EC 3.7.1.2). Catalysed by fumarylacetoacetase: O3I_039750.

Trehalose biosynthesis, D-glucose-1P => trehalose (module M00565, partly present)
1. D-Glucose 1-phosphate <=> ADP-glucose. Reaction R00948 (glgC), as in step 3 of module M00854.
2. ADP-glucose <=> Amylose. Reaction R02421. No gene is listed for this step.
3. Amylose <=> Starch. Reaction R02110 (O3I_006360, O3I_032250), as in step 5 of module M00854.
4. Starch <=> Maltodextrin. Starch + n H2O <=> (n+1) Maltodextrin (R11261, EC 3.2.1.68). Catalysed by isoamylase: O3I_012025.
5. Maltodextrin <=> 1-alpha-D-[(1->4)-alpha-D-Glucosyl](n-1)-alpha-D-glucopyranoside (R01824, EC 5.4.99.15). Catalysed by (1->4)-alpha-D-glucan 1-alpha-D-glucosylmutase: O3I_012020.
6. 1-alpha-D-[(1->4)-alpha-D-Glucosyl](n-1)-alpha-D-glucopyranoside <=> alpha,alpha-Trehalose. Reaction R11256. No gene is listed for this step.

Semi-phosphorylative Entner-Doudoroff pathway, gluconate => glycerate-3P (module M00308, partly present)
1. D-Gluconic acid <=> 2-Dehydro-3-deoxy-D-gluconate. Reaction R01538. No gene is listed for this step.
2. 2-Dehydro-3-deoxy-D-gluconate <=> 2-Dehydro-3-deoxy-6-phospho-D-gluconate. ATP + 2-Dehydro-3-deoxy-D-gluconate <=> ADP + 2-Dehydro-3-deoxy-6-phospho-D-gluconate (R01541, EC 2.7.1.45). Catalysed by 2-dehydro-3-deoxygluconokinase: O3I_013230, O3I_014765.
3. 2-Dehydro-3-deoxy-6-phospho-D-gluconate <=> D-Glyceraldehyde 3-phosphate + Pyruvate (R05605, EC 4.1.2.14). Catalysed by 2-dehydro-3-deoxyphosphogluconate aldolase / (4S)-4-hydroxy-2-oxoglutarate aldolase: O3I_013245, O3I_014760.
4. D-Glyceraldehyde 3-phosphate <=> 3-Phospho-D-glyceroyl phosphate. Reaction R01061 (O3I_028060), as in step 6 of module M00001.
5. 3-Phospho-D-glyceroyl phosphate <=> 3-Phospho-D-glycerate. Reaction R01512 (pgk), as in step 7 of module M00001.

Molybdenum cofactor biosynthesis, GTP => molybdenum cofactor (module M00880, partly present)
1. GTP <=> (8S)-3',8-Cyclo-7,8-dihydroguanosine 5'-triphosphate. GTP + S-Adenosyl-L-methionine + Reduced acceptor <=> (8S)-3',8-Cyclo-7,8-dihydroguanosine 5'-triphosphate + 5'-Deoxyadenosine + L-Methionine + Acceptor (R09394, EC 4.1.99.22). Catalysed by GTP 3',8-cyclase: moaA (O3I_032395).
2. (8S)-3',8-Cyclo-7,8-dihydroguanosine 5'-triphosphate <=> Precursor Z. (8S)-3',8-Cyclo-7,8-dihydroguanosine 5'-triphosphate + H2O <=> Precursor Z + Diphosphate (R11372, EC 4.6.1.17). Catalysed by cyclic pyranopterin monophosphate synthase: moaC (O3I_032405).
3. Precursor Z <=> Molybdopterin. Precursor Z + 2 Thiocarboxy-[sulfur-carrier protein] <=> Molybdopterin + 2 Sulfur-carrier protein (R09395, EC 2.8.1.12). Catalysed by molybdopterin synthase catalytic subunit: O3I_032410.
4. Molybdopterin <=> Adenylated molybdopterin. Reaction R09726. No gene is listed for this step.
5. Adenylated molybdopterin <=> Molybdoenzyme molybdenum cofactor. Adenylated molybdopterin + Molybdate <=> Molybdoenzyme molybdenum cofactor + AMP + H2O (R09735, EC 2.10.1.1). Catalysed by molybdopterin molybdotransferase: O3I_032400, O3I_037455.

Betaine degradation, bacteria, betaine => pyruvate (module M00975, partly present)
1. Betaine <=> N,N-Dimethylglycine. Reaction R13016. No gene is listed for this step.
2. N,N-Dimethylglycine <=> Sarcosine. N,N-Dimethylglycine + Tetrahydrofolate + Oxygen <=> Sarcosine + 5,10-Methylenetetrahydrofolate + Hydrogen peroxide (R01564, EC 1.5.3.10). Catalysed by dimethylglycine oxidase: O3I_018395.
3. Sarcosine <=> Glycine. Sarcosine + H2O + Oxygen <=> Glycine + Formaldehyde + Hydrogen peroxide (R00610, EC 1.5.3.1). Catalysed by sarcosine oxidase: solA (O3I_018400), O3I_022340.
4. Glycine <=> L-Serine. Reaction R00945 (O3I_018435, glyA), as in step 6 of module M00532.
5. L-Serine <=> Pyruvate. L-Serine <=> Pyruvate + Ammonia (R00220, EC 4.3.1.17, 4.3.1.19). Catalysed by L-serine dehydratase: O3I_018440; threonine dehydratase: O3I_008555, O3I_011990, O3I_013590, O3I_033900.

Ergothioneine biosynthesis, bacteria, histidine => ergothioneine (module M01062, partly present)
1. L-Glutamate + L-Cysteine <=> gamma-L-Glutamyl-L-cysteine. ATP + L-Glutamate + L-Cysteine <=> ADP + Orthophosphate + gamma-L-Glutamyl-L-cysteine (R00894, EC 6.3.2.2). Catalysed by glutamate---cysteine ligase: O3I_037005; glutamate---cysteine ligase / carboxylate-amine ligase: O3I_019135, O3I_021540, O3I_023585, O3I_039685.
2. New starting compound: L-Histidine <=> Hercynine. L-Histidine + 3 S-Adenosyl-L-methionine + H+ <=> Hercynine + 3 S-Adenosyl-L-homocysteine (R01169, EC 2.1.1.44). Catalysed by L-histidine Nalpha-methyltransferase: O3I_036990.
3. gamma-L-Glutamyl-L-cysteine + Hercynine <=> gamma-L-Glutamyl-S-(hercyn-2-yl)-L-cysteine S-oxide. Hercynine + gamma-L-Glutamyl-L-cysteine + Oxygen <=> gamma-L-Glutamyl-S-(hercyn-2-yl)-L-cysteine S-oxide + H2O (R11013, EC 1.14.99.50). Catalysed by gamma-glutamyl hercynylcysteine S-oxide synthase: O3I_037000.
4. gamma-L-Glutamyl-S-(hercyn-2-yl)-L-cysteine S-oxide <=> S-(Hercyn-2-yl)-L-cysteine S-oxide. gamma-L-Glutamyl-S-(hercyn-2-yl)-L-cysteine S-oxide + H2O <=> S-(Hercyn-2-yl)-L-cysteine S-oxide + L-Glutamate (R11021, EC 3.5.1.118). Catalysed by gamma-glutamyl hercynylcysteine S-oxide hydrolase: O3I_036995.
5. S-(Hercyn-2-yl)-L-cysteine S-oxide <=> Ergothioneine. Reaction R11023. No gene is listed for this step.

Phenylalanine biosynthesis, chorismate => phenylpyruvate => phenylalanine (module M00024, partly present)
1. Chorismate <=> Prephenate (R01715, EC 5.4.99.5). Catalysed by chorismate mutase: O3I_000260, O3I_037710.
2. Prephenate <=> Phenylpyruvate. Prephenate <=> Phenylpyruvate + H2O + CO2 (R01373, EC 4.2.1.51, 4.2.1.91). Catalysed by cyclohexadienyl dehydratase: O3I_027885; prephenate dehydratase: O3I_000465.
3. Phenylpyruvate <=> L-Phenylalanine. L-Phenylalanine + 2-Oxoglutarate <=> Phenylpyruvate + L-Glutamate (R00694, EC 2.6.1.1, 2.6.1.9). Catalysed by aspartate aminotransferase: O3I_023645, O3I_034065; histidinol-phosphate aminotransferase: O3I_000975, O3I_011000, O3I_012320, O3I_017180, O3I_023635, O3I_023665, O3I_023875, O3I_041050.

Polyamine biosynthesis, arginine => agmatine => putrescine => spermidine (module M00133, partly present)
1. L-Arginine <=> Agmatine. L-Arginine <=> Agmatine + CO2 (R00566, EC 4.1.1.19). Catalysed by arginine decarboxylase: O3I_019110; arginine decarboxylase: O3I_034295.
2. Agmatine <=> Putrescine. Agmatine + H2O <=> Putrescine + Urea (R01157, EC 3.5.3.11). Catalysed by agmatinase: O3I_018975.
3. New starting compound: S-Adenosyl-L-methionine <=> S-Adenosylmethioninamine. Reaction R00178. No gene is listed for this step.
4. S-Adenosylmethioninamine + Putrescine <=> Spermidine. S-Adenosylmethioninamine + Putrescine <=> 5'-Methylthioadenosine + Spermidine (R01920, EC 2.5.1.16). Catalysed by spermidine synthase: O3I_029705.

C1-unit interconversion, prokaryotes (module M00140, partly present)
1. Tetrahydrofolate <=> 5,10-Methylenetetrahydrofolate. Reaction R00945 (O3I_018435, glyA), as in step 6 of module M00532.
2. 5,10-Methylenetetrahydrofolate <=> 5,10-Methenyltetrahydrofolate. 5,10-Methylenetetrahydrofolate + NADP+ <=> 5,10-Methenyltetrahydrofolate + NADPH (R01220, EC 1.5.1.5). Catalysed by methylenetetrahydrofolate dehydrogenase (NADP+) / methenyltetrahydrofolate cyclohydrolase: O3I_027150.
3. 5,10-Methenyltetrahydrofolate <=> 10-Formyltetrahydrofolate. 5,10-Methenyltetrahydrofolate + H2O <=> 10-Formyltetrahydrofolate + H+ (R01655, EC 3.5.4.9). Catalysed by methylenetetrahydrofolate dehydrogenase (NADP+) / methenyltetrahydrofolate cyclohydrolase: O3I_027150; methenyltetrahydrofolate cyclohydrolase: O3I_027080.
4. 10-Formyltetrahydrofolate <=> Tetrahydrofolate. Reaction R00943. No gene is listed for this step.

Histidine degradation, histidine => N-formiminoglutamate => glutamate (module M00045, partly present)
1. L-Histidine <=> Urocanate. L-Histidine <=> Urocanate + Ammonia (R01168, EC 4.3.1.3). Catalysed by histidine ammonia-lyase: O3I_016705, O3I_022450.
2. Urocanate <=> 4-Imidazolone-5-propanoate. 4-Imidazolone-5-propanoate <=> Urocanate + H2O (R02914, EC 4.2.1.49). Catalysed by urocanate hydratase: O3I_016710.
3. 4-Imidazolone-5-propanoate <=> N-Formimino-L-glutamate. 4-Imidazolone-5-propanoate + H2O <=> N-Formimino-L-glutamate (R02288, EC 3.5.2.7). Catalysed by imidazolonepropionase: O3I_016725.
4. N-Formimino-L-glutamate <=> N-Formyl-L-glutamate. Reaction R02286. No gene is listed for this step.
5. N-Formyl-L-glutamate <=> L-Glutamate. Reaction R00525. No gene is listed for this step.

Isoleucine biosynthesis, pyruvate => 2-oxobutanoate (module M00535, partly present)
1. Pyruvate <=> (R)-2-Methylmalate. Reaction R07399. No gene is listed for this step.
2. (R)-2-Methylmalate <=> 2-Methylmaleate. (R)-2-Methylmalate <=> 2-Methylmaleate + H2O (R03896, EC 4.2.1.35). Catalysed by 3-isopropylmalate/(R)-2-methylmalate dehydratase large subunit: O3I_010770, O3I_031705; 3-isopropylmalate/(R)-2-methylmalate dehydratase small subunit: leuD.
3. 2-Methylmaleate <=> D-erythro-3-Methylmalate. 2-Methylmaleate + H2O <=> D-erythro-3-Methylmalate (R03898, EC 4.2.1.35). Catalysed by 3-isopropylmalate/(R)-2-methylmalate dehydratase large subunit: O3I_010770, O3I_031705; 3-isopropylmalate/(R)-2-methylmalate dehydratase small subunit: leuD.
4. D-erythro-3-Methylmalate <=> 2-Oxobutanoate. 2-Oxobutanoate + CO2 + NADH + H+ <=> D-erythro-3-Methylmalate + NAD+ (R00994, EC 1.1.1.85). Catalysed by 3-isopropylmalate dehydrogenase: O3I_010760, O3I_012795, O3I_031750.

Galactose degradation, Leloir pathway, galactose => alpha-D-glucose-1P (module M00632, partly present)
1. D-Galactose <=> alpha-D-Galactose (R10619, EC 5.1.3.3). Catalysed by aldose 1-epimerase: O3I_032835.
2. alpha-D-Galactose <=> alpha-D-Galactose 1-phosphate. ATP + alpha-D-Galactose <=> ADP + alpha-D-Galactose 1-phosphate (R01092, EC 2.7.1.6). Catalysed by galactokinase: O3I_034290.
3. alpha-D-Galactose 1-phosphate + UDP-glucose <=> UDP-alpha-D-galactose + D-Glucose 1-phosphate. Reaction R00955. No gene is listed for this step.
4. UDP-alpha-D-galactose <=> UDP-glucose. Reaction R00291 (O3I_014110, O3I_029670, O3I_038870, O3I_041325), as in step 1 of module M01004.

dTDP-D-forosamine biosynthesis (module M00802, partly present)
1. dTDP-4-oxo-6-deoxy-D-glucose <=> dTDP-3,4-dioxo-2,6-dideoxy-D-glucose. dTDP-4-oxo-6-deoxy-D-glucose <=> dTDP-3,4-dioxo-2,6-dideoxy-D-glucose + H2O (R05518, EC 4.2.1.159). Catalysed by dTDP-4-dehydro-6-deoxy-alpha-D-glucopyranose 2,3-dehydratase: O3I_007495, O3I_015250.
2. dTDP-3,4-dioxo-2,6-dideoxy-D-glucose <=> dTDP-4-oxo-2,6-dideoxy-D-glucose. dTDP-3,4-dioxo-2,6-dideoxy-D-glucose + NADPH + H+ <=> dTDP-4-oxo-2,6-dideoxy-D-glucose + NADP+ (R05526, EC 1.1.1.384). Catalysed by dTDP-3,4-didehydro-2,6-dideoxy-alpha-D-glucose 3-reductase: O3I_015245.
3. dTDP-4-oxo-2,6-dideoxy-D-glucose <=> dTDP-4-oxo-2,3,6-trideoxy-D-glucose. dTDP-4-oxo-2,6-dideoxy-D-glucose + Reduced ferredoxin + H+ <=> dTDP-4-oxo-2,3,6-trideoxy-D-glucose + H2O + Oxidized ferredoxin (R08930, EC 4.2.1.164). Catalysed by dTDP-4-dehydro-2,6-dideoxy-D-glucose 3-dehydratase: O3I_015225.
4. dTDP-4-oxo-2,3,6-trideoxy-D-glucose <=> dTDP-4-amino-2,3,4,6-tetradeoxy-D-glucose. Reaction R08931. No gene is listed for this step.
5. dTDP-4-amino-2,3,4,6-tetradeoxy-D-glucose <=> dTDP-D-forosamine. Reaction R08932. No gene is listed for this step.

dTDP-L-megosamine biosynthesis (module M00800, partly present)
1. dTDP-4-oxo-6-deoxy-D-glucose <=> dTDP-3,4-dioxo-2,6-dideoxy-D-glucose. Reaction R05518 (O3I_007495, O3I_015250), as in step 1 of module M00802.
2. dTDP-3,4-dioxo-2,6-dideoxy-D-glucose <=> dTDP-3-amino-2,3,6-trideoxy-4-keto-D-glucose. dTDP-3,4-dioxo-2,6-dideoxy-D-glucose + L-Glutamate <=> dTDP-3-amino-2,3,6-trideoxy-4-keto-D-glucose + 2-Oxoglutarate (R06631, EC 2.6.1.-). Catalysed by dTDP-3-amino-2,3,6-trideoxy-4-keto-D-glucose/dTDP-3-amino-3,4,6-trideoxy-alpha-D-glucose/dTDP-2,6-dideoxy-D-kanosamine transaminase: O3I_007490.
3. dTDP-3-amino-2,3,6-trideoxy-4-keto-D-glucose <=> dTDP-3-N,N-dimethylamino-2,3,6-trideoxy-4-keto-D-glucose. Reaction R11045. No gene is listed for this step.
4. dTDP-3-N,N-dimethylamino-2,3,6-trideoxy-4-keto-D-glucose <=> dTDP-3-N,N-dimethylamino-4-oxo-2,3,6-trideoxy-L-allose (R11046, EC 5.1.3.-). Catalysed by 5-epimerase: O3I_007430.
5. dTDP-3-N,N-dimethylamino-4-oxo-2,3,6-trideoxy-L-allose <=> dTDP-L-megosamine. Reaction R11047. No gene is listed for this step.

Thiamine salvage pathway, HMP/HET => TMP (module M00899, partly present)
1. 5-(2-Hydroxyethyl)-4-methylthiazole <=> 4-Methyl-5-(2-phosphooxyethyl)thiazole. Reaction R04448. No gene is listed for this step.
2. New starting compound: 4-Amino-5-hydroxymethyl-2-methylpyrimidine <=> 4-Amino-2-methyl-5-(phosphooxymethyl)pyrimidine. ATP + 4-Amino-5-hydroxymethyl-2-methylpyrimidine <=> ADP + 4-Amino-2-methyl-5-(phosphooxymethyl)pyrimidine (R03471, EC 2.7.1.49). Catalysed by hydroxymethylpyrimidine/phosphomethylpyrimidine kinase: O3I_039920.
3. 4-Amino-2-methyl-5-(phosphooxymethyl)pyrimidine <=> 4-Amino-5-hydroxymethyl-2-methylpyrimidine diphosphate. Reaction R04509 (O3I_039920), as in step 7 of module M00895.
4. 4-Amino-5-hydroxymethyl-2-methylpyrimidine diphosphate + 4-Methyl-5-(2-phosphooxyethyl)thiazole <=> Thiamin monophosphate. 4-Amino-5-hydroxymethyl-2-methylpyrimidine diphosphate + 4-Methyl-5-(2-phosphooxyethyl)thiazole <=> Diphosphate + Thiamin monophosphate (R03223, EC 2.5.1.3). Catalysed by thiamine-phosphate pyrophosphorylase: thiE.

Glycogen degradation, glycogen => glucose-6P (module M00855, partly present)
1. Starch <=> D-Glucose 1-phosphate. Starch + Orthophosphate <=> Amylose + D-Glucose 1-phosphate (R02111, EC 2.4.1.1). Catalysed by glycogen phosphorylase: O3I_006390.
2. D-Glucose 1-phosphate <=> D-Glucose 6-phosphate (R08639, EC 5.4.2.2). Catalysed by phosphoglucomutase: O3I_033825.

Zeaxanthin biosynthesis, lycopene => beta-carotene => zeaxanthin (module M01045, partly present)
1. Lycopene <=> gamma-Carotene (R05341, EC 5.5.1.19). Catalysed by lycopene beta-cyclase: O3I_004140, O3I_027635.
2. gamma-Carotene <=> beta-Carotene (R03824, EC 5.5.1.19). Catalysed by lycopene beta-cyclase: O3I_004140, O3I_027635.
3. beta-Carotene => beta-Cryptoxanthin. Reaction R07558. No gene is listed for this step.
4. beta-Cryptoxanthin => Zeaxanthin. Reaction R07559. No gene is listed for this step.

Further reactions
* (25R)-3alpha,7alpha,12alpha-Trihydroxy-5beta-cholestan-26-oyl-CoA <=> (25S)-3alpha,7alpha,12alpha-Trihydroxy-5beta-cholestan-26-oyl-CoA (R08734, EC 5.1.99.4). Catalysed by alpha-methylacyl-CoA racemase: O3I_008030, O3I_017290.
* (25R)-3alpha,7alpha-Dihydroxy-5beta-cholestanoyl-CoA <=> (25S)-3alpha,7alpha-Dihydroxy-5beta-cholestanoyl-CoA (R08739, EC 5.1.99.4). Catalysed by alpha-methylacyl-CoA racemase: O3I_008030, O3I_017290.
* Obtusifoliol <=> 4alpha-Methyl-5alpha-ergosta-8,14,24(28)-trien-3beta-ol. Obtusifoliol + 3 [Reduced NADPH---hemoprotein reductase] + 3 Oxygen <=> 4alpha-Methyl-5alpha-ergosta-8,14,24(28)-trien-3beta-ol + Formate + 3 [Oxidized NADPH---hemoprotein reductase] + 4 H2O (R05731, EC 1.14.14.154). Catalysed by sterol 14alpha-demethylase: O3I_020205.
* 3-Hydroxypropionyl-CoA <=> Propenoyl-CoA. 3-Hydroxypropionyl-CoA <=> Propenoyl-CoA + H2O (R03045, EC 4.2.1.17). Catalysed by enoyl-CoA hydratase: O3I_006115, O3I_029395, O3I_032210; 3-hydroxyacyl-CoA dehydrogenase / enoyl-CoA hydratase / 3-hydroxybutyryl-CoA epimerase: O3I_001385, O3I_003940.
* Propenoyl-CoA <=> Propanoyl-CoA. Propanoyl-CoA + NADP+ <=> Propenoyl-CoA + NADPH + H+ (R00919, EC 1.3.1.-). Catalysed by acrylyl-CoA reductase (NADPH): O3I_041815.
* Lanosterol <=> 4,4-Dimethyl-5alpha-cholesta-8,14,24-trien-3beta-ol. Lanosterol + 3 [Reduced NADPH---hemoprotein reductase] + 3 Oxygen <=> 4,4-Dimethyl-5alpha-cholesta-8,14,24-trien-3beta-ol + Formate + 3 [Oxidized NADPH---hemoprotein reductase] + 4 H2O (R05640, EC 1.14.14.154). Catalysed by sterol 14alpha-demethylase: O3I_020205.
* Malonyl-CoA <=> 3,5,7,9,11,13,15-Heptaoxo-hexadecanoyl-[acp]. 8 Malonyl-CoA + Acyl-carrier protein <=> 3,5,7,9,11,13,15-Heptaoxo-hexadecanoyl-[acp] + 8 CO2 + 8 CoA (R09258, EC 2.3.1.-). Catalysed by minimal PKS ketosynthase (KS/KS alpha): O3I_007445, O3I_015110; minimal PKS chain-length factor (CLF/KS beta): O3I_007450, O3I_015115; minimal PKS acyl carrier protein: O3I_007455, O3I_015120.
* 3,5,7,9,11,13,15-Heptaoxo-hexadecanoyl-[acp] <=> 7,9,12-Octaketide intermediate 1 (R09259). Catalysed by minimal PKS ketosynthase (KS/KS alpha): O3I_007445, O3I_015110; minimal PKS chain-length factor (CLF/KS beta): O3I_007450, O3I_015115; minimal PKS acyl carrier protein: O3I_007455, O3I_015120.
* 7,9,12-Octaketide intermediate 1 <=> 7,9,12-Octaketide intermediate 2. 7,9,12-Octaketide intermediate 1 + NADPH + H+ <=> 7,9,12-Octaketide intermediate 2 + NADP+ (R09262, EC 1.1.1.-). Catalysed by ketoreductase: O3I_007460.
* 7,9,12-Octaketide intermediate 2 <=> 7,9,12-Octaketide intermediate 3. 7,9,12-Octaketide intermediate 2 <=> 7,9,12-Octaketide intermediate 3 + 2 H2O (R09265, EC 4.2.1.-). Catalysed by aromatase: O3I_007465.
* Malonamoyl-[acyl-carrier protein] + Malonyl-CoA <=> 18-Carbamoyl-3,5,7,9,11,13,15,17-octaoxooctadecanoyl-[acp]. Malonamoyl-[acyl-carrier protein] + 8 Malonyl-CoA <=> 18-Carbamoyl-3,5,7,9,11,13,15,17-octaoxooctadecanoyl-[acp] + 8 CO2 + 8 CoA (R11516, EC 2.3.1.260). Catalysed by minimal PKS ketosynthase (KS/KS alpha): O3I_007445, O3I_015110; minimal PKS chain-length factor (CLF/KS beta): O3I_007450, O3I_015115; minimal PKS acyl carrier protein: O3I_007455, O3I_015120.
* 18-Carbamoyl-3,5,7,9,11,13,15,17-octaoxooctadecanoyl-[acp] <=> C-9 Reduced nonaketamide. 18-Carbamoyl-3,5,7,9,11,13,15,17-octaoxooctadecanoyl-[acp] + NADPH + H+ <=> C-9 Reduced nonaketamide + NADP+ (R06642, EC 1.1.1.-). Catalysed by ketoreductase: O3I_007460.
* Malonyl-CoA <=> 3,5,7,9,11,13,15,17,19-Nonaoxo-eicosanoyl-[acp]. 10 Malonyl-CoA + Acyl-carrier protein <=> 3,5,7,9,11,13,15,17,19-Nonaoxo-eicosanoyl-[acp] + 10 CO2 + 10 CoA (R06643, EC 2.3.1.235, 2.3.1.-). Catalysed by minimal PKS ketosynthase (KS/KS alpha): O3I_007445, O3I_015110; minimal PKS chain-length factor (CLF/KS beta): O3I_007450, O3I_015115; minimal PKS acyl carrier protein: O3I_007455, O3I_015120.
* 7,9,12-Decaketide intermediate 1 <=> 7,9,12-Decaketide intermediate 2. 7,9,12-Decaketide intermediate 1 + NADPH + H+ <=> 7,9,12-Decaketide intermediate 2 + NADP+ (R09263, EC 1.1.1.-). Catalysed by ketoreductase: O3I_007460.
* 2-Hydroxymuconate <=> gamma-Oxalocrotonate (R03966, EC 5.3.2.6). Catalysed by 4-oxalocrotonate tautomerase: O3I_029710.
* 2-Hydroxy-5-methyl-cis,cis-muconate <=> 2-Oxo-5-methyl-cis-muconate (R05389, EC 5.3.2.6). Catalysed by 4-oxalocrotonate tautomerase: O3I_029710.
* OPC8-CoA <=> trans-2-Enoyl-OPC8-CoA. OPC8-CoA + FAD <=> trans-2-Enoyl-OPC8-CoA + FADH2 (R07888, EC 1.3.3.6). Catalysed by acyl-CoA oxidase: O3I_017835, O3I_022680, O3I_024075, O3I_024515.
* 3-Oxo-OPC8-CoA <=> OPC6-CoA. OPC6-CoA + Acetyl-CoA <=> CoA + 3-Oxo-OPC8-CoA (R07891, EC 2.3.1.16). Catalysed by acetyl-CoA acyltransferase: O3I_002800, O3I_002865, O3I_003405, O3I_005245, O3I_032645, O3I_035060, O3I_041190.
* OPC6-CoA <=> trans-2-Enoyl-OPC6-CoA. OPC6-CoA + FAD <=> trans-2-Enoyl-OPC6-CoA + FADH2 (R07892, EC 1.3.3.6). Catalysed by acyl-CoA oxidase: O3I_017835, O3I_022680, O3I_024075, O3I_024515.
* 3-Oxo-OPC6-CoA <=> OPC4-CoA. OPC4-CoA + Acetyl-CoA <=> CoA + 3-Oxo-OPC6-CoA (R07895, EC 2.3.1.16). Catalysed by acetyl-CoA acyltransferase: O3I_002800, O3I_002865, O3I_003405, O3I_005245, O3I_032645, O3I_035060, O3I_041190.
* OPC4-CoA <=> trans-2-Enoyl-OPC4-CoA. OPC4-CoA + FAD <=> trans-2-Enoyl-OPC4-CoA + FADH2 (R07896, EC 1.3.3.6). Catalysed by acyl-CoA oxidase: O3I_017835, O3I_022680, O3I_024075, O3I_024515.
* 3-Oxo-OPC4-CoA <=> (+)-7-Isojasmonic acid CoA. (+)-7-Isojasmonic acid CoA + Acetyl-CoA <=> CoA + 3-Oxo-OPC4-CoA (R07899, EC 2.3.1.16). Catalysed by acetyl-CoA acyltransferase: O3I_002800, O3I_002865, O3I_003405, O3I_005245, O3I_032645, O3I_035060, O3I_041190.
* (2S)-Ethylmalonyl-CoA <=> (2R)-Ethylmalonyl-CoA (R09979, EC 5.1.99.1). Catalysed by methylmalonyl-CoA/ethylmalonyl-CoA epimerase: O3I_006340.
* 2-Oxoglutarate <=> L-Glutamate. L-Glutamate + NADP+ + H2O <=> 2-Oxoglutarate + Ammonia + NADPH + H+ (R00248, EC 1.4.1.13). Catalysed by glutamate synthase (NADPH) large chain: O3I_000265; glutamate synthase (NADPH) small chain: gltD (O3I_000270).
* L-Glutamate <=> L-threo-3-Methylaspartate. L-threo-3-Methylaspartate <=> L-Glutamate (R00262, EC 5.4.99.1). Catalysed by methylaspartate mutase sigma subunit: O3I_015470; methylaspartate mutase epsilon subunit: O3I_015485.
* D-Erythrose 4-phosphate + Glycerone phosphate <=> Sedoheptulose 1,7-bisphosphate. Sedoheptulose 1,7-bisphosphate <=> Glycerone phosphate + D-Erythrose 4-phosphate (R01829, EC 4.1.2.13). Catalysed by fructose-bisphosphate aldolase, class II: O3I_039385, O3I_040160.
* 5'-Methylthioadenosine <=> S-Methyl-5-thio-D-ribose 1-phosphate. 5'-Methylthioadenosine + Orthophosphate <=> Adenine + S-Methyl-5-thio-D-ribose 1-phosphate (R01402, EC 2.4.2.28). Catalysed by 5'-methylthioadenosine phosphorylase: O3I_004800, O3I_021615; purine-nucleoside/S-methyl-5'-thioadenosine phosphorylase / adenosine deaminase: O3I_011745.
* S-Methyl-5-thio-D-ribose 1-phosphate <=> S-Methyl-5-thio-D-ribulose 1-phosphate (R04420, EC 5.3.1.23). Catalysed by methylthioribose-1-phosphate isomerase: O3I_021625, O3I_034710.
